361854.0 (lanl/friendlyNets): Peptidoglycan biosynthesis
Organism: Bifidobacterium parmae
8 reactions and 7 genes.
The model file names no subsystems; reactions are grouped by the subsystem or pathway that their identifiers have in BiGG, VMH, KEGG or MetaCyc, so a group may be only a fragment of its pathway.

1. UDP-N-acetylmuramoyl-L-alanyl-D-glutamate:L-lysine gamma-ligase (ADP-forming) (rxn02009_c0), EC 6.3.2.7
   L-Lysine + UDP-N-acetylmuramoyl-L-alanyl-D-glutamate + ATP -> UDP-N-acetylmuramoyl-L-alanyl-D-glutamyl-L-lysine + ADP + Phosphate + H+  (cytosol)
   Genes: WP_101622635.1

2. UDP-N-acetylmuramoyl-L-alanyl-D-glutamyl-L-lysine:alanyl-D-alanine (rxn03141_c0), EC 6.3.2.10
   Ala-Ala + UDP-N-acetylmuramoyl-L-alanyl-gamma-D-glutamyl-L-lysine + ATP -> ADP + Phosphate + H+ + UDPMurAc(oyl-L-Ala-D-gamma-Glu-L-Lys-D-Ala-D-Ala)  (cytosol)
   Genes: WP_101622636.1

3. UDPMurAc(oyl-L-Ala-D-gamma-Glu-L-Lys-D-Ala-D-Ala):undecaprenyl-phosphate phospho-N-acetylmuramoyl-pentapeptide-transferase (rxn03903_c0), EC 2.7.8.13
   Undecaprenylphosphate + UDPMurAc(oyl-L-Ala-D-gamma-Glu-L-Lys-D-Ala-D-Ala) <-> MurAc(oyl-L-Ala-D-gamma-Glu-L-Lys-D-Ala-D-Ala)-diphospho- undecaprenol + UMP  (cytosol)
   Genes: WP_101622637.1

4. UDP-N-acetylmuramoyl-L-alanyl-gamma-D-glutamyl-meso-2,6-diaminopimeloyl-D-alanyl-D-alanine:undecaprenyl-phosphate phospho-N-acetylmuramoyl-pentapeptide-transferase (rxn03904_c0), EC 2.7.8.13
   UDP-N-acetylmuramoyl-L-alanyl-D-glutamyl-6-carboxy-L-lysyl-D-alanyl- D-alanine + Undecaprenylphosphate <-> UMP + Undecaprenyl-diphospho-N-acetylmuramoyl-L-alanyl-D-glutamyl-meso-2-6-diaminopimeloyl-D-alanyl-D-alanine  (cytosol)
   Genes: WP_101622637.1

5. UDP-N-acetyl-D-glucosamine:undecaprenyl-diphospho-N-acetylmuramoyl-L-alanyl-gamma-D-glutamyl-meso-2,6-diaminopimeloyl-D-alanyl-D-alanine 4-beta-N-acetylglucosaminlytransferase (rxn03408_c0), EC 2.4.1.227
   UDP-N-acetylglucosamine + Undecaprenyl-diphospho-N-acetylmuramoyl-L-alanyl-D-glutamyl-meso-2-6-diaminopimeloyl-D-alanyl-D-alanine <-> UDP + Undecaprenyl-diphospho-N-acetylmuramoyl--N-acetylglucosamine-L-ala-D-glu-meso-2-6-diaminopimeloyl-D-ala-D-ala  (cytosol)
   Genes: WP_101622640.1

6. UDP-N-acetyl-D-glucosamine:N-acetyl-alpha-D-muramyl(oyl-L-Ala-gamma-D-Glu-L-Lys-D-Ala-D-Ala)-diphosphoundecaprenol 4-beta-N-acetylglucosaminlytransferase (rxn03933_c0), EC 2.4.1.227
   UDP-N-acetylglucosamine + MurAc(oyl-L-Ala-D-gamma-Glu-L-Lys-D-Ala-D-Ala)-diphospho- undecaprenol <-> UDP + Undecaprenyl-diphospho-N-acetylmuramoyl-(N-acetylglucosamine)-L-alanyl-gamma-D-glutamyl-L-lysyl-D-alanyl-D-alanine  (cytosol)
   Genes: WP_101622640.1

7. Undecaprenyl-diphospho-N-acetylmuramoyl-(N-acetylglucosamine)-L-alanyl-gamma-D-glutamyl-L-lysyl-D-alanyl-D-alanine:ammonia ligase (ADP-forming) (rxn03407_c0), EC 6.3.5.-
   Undecaprenyl-diphospho-N-acetylmuramoyl-(N-acetylglucosamine)-L-alanyl-gamma-D-glutamyl-L-lysyl-D-alanyl-D-alanine + ATP + NH3 -> Undecaprenyl-diphospho-N-acetylmuramoyl-(N-acetylglucosamine)-L-alanyl-D-isoglutaminyl-L-lysyl-D-alanyl-D-alanine + ADP + Phosphate + H+  (cytosol)
   Genes: WP_101621668.1 or WP_034526510.1

8. Undecaprenyl-diphosphate phosphohydrolase (rxn03901_c0), EC 3.6.1.27
   H2O + Bactoprenyl diphosphate -> Phosphate + 2 H+ + Undecaprenylphosphate  (cytosol)
   Genes: WP_101622739.1

Genes: WP_101622640.1, WP_101622637.1, WP_101622635.1, WP_101621668.1, WP_034526510.1, WP_101622636.1, WP_101622739.1